One subsystem of Path2Models BMID000000142503, a genome-scale metabolic model of Cronobacter sakazakii ES15: 13 reactions and 12 genes.
The model assigns no subsystems; reactions are grouped by the KEGG pathway of their KEGG reaction, so a group may be only a fragment of its pathway. Arrows are two-way because the pipeline did not curate directions.

1. ATP:(R)-glycerate 3-phosphotransferase, EC 2.7.1.31
   H(+) + 3-phospho-D-glycerate + ADP <=> D-glycerate + ATP  (intracellular)
   Genes: ES15_2879

2. D-Glyceraldehyde:NAD+ oxidoreductase, EC 1.2.1.3
   H2O + D-glyceraldehyde + NAD(+) <=> 2 H(+) + NADH(2-) + D-glycerate  (intracellular)
   Genes: ES15_1865

3. glycerol:NAD+ 2-oxidoreductase, EC 1.1.1.1, 1.1.1.14, 1.1.1.287, 1.1.1.6, 1.1.99.22
   H(+) + NADH(2-) + glycerone <=> NAD(+) + alditol  (intracellular)
   Genes: ES15_3402

4. ATP:glycerol 3-phosphotransferase, EC 2.7.1.30
   H(+) + sn-glycerol 3-phosphate(2-) + ADP <=> ATP + alditol  (intracellular)
   Genes: ES15_3749

5. glycerol:NADP+ 2-oxidoreductase (glycerone-forming), EC 1.1.1.-, 1.1.1.156
   H(+) + glycerone + NADPH <=> NADP(+) + alditol  (intracellular)
   Genes: ES15_3402

6. sn-glycerol-3-phosphate phosphohydrolase, EC 3.1.3.21
   H2O + sn-glycerol 3-phosphate(2-) <=> alditol + phosphate  (intracellular)
   Genes: ES15_3749

7. ATP:glycerone phosphotransferase, EC 2.7.1.29
   H(+) + ADP + glycerone phosphate <=> ATP + glycerone  (intracellular)
   Genes: ES15_3420

8. Digalactosyl-diacylglycerol galactohydrolase, EC 3.2.1.22
   3-[alpha-D-galactosyl-(1->6)-beta-D-galactosyl]-1,2-diacyl-sn-glycerol + H2O <=> D-galactopyranose + 1,2-diacyl-3-beta-D-galactosyl-sn-glycerol  (intracellular)
   Genes: ES15_3767

9. acyl-CoA:1-acyl-sn-glycerol-3-phosphate 2-O-acyltransferase, EC 2.3.1.51
   a 1,2-diacylglycerol-3-phosphate + CoA <=> 1-acyl-sn-glycerol 3-phosphate + acyl-CoA  (intracellular)
   Genes: ES15_0657

10. acyl-CoA:sn-glycerol-3-phosphate 1-O-acyltransferase, EC 2.3.1.15
   CoA + 1-acyl-sn-glycerol 3-phosphate <=> acyl-CoA + sn-glycerol 3-phosphate(2-)  (intracellular)
   Genes: ES15_0406 or ES15_0631 or ES15_2396

11. Phosphatidylglycerol:membrane-derived-oligosaccharide-D-glucose glycerophosphotransferase, EC 2.7.8.20
   Diglucosyl-diacylglycerol + sn-glycerol 3-phosphate(2-) <=> Glycerophosphoglycoglycerolipid + 1,2-diacyl-sn-glycerol  (intracellular)
   Genes: ES15_3370

12. ATP:1,2-diacylglycerol 3-phosphotransferase, EC 2.7.1.107
   H(+) + a 1,2-diacylglycerol-3-phosphate + ADP <=> ATP + 1,2-diacyl-sn-glycerol  (intracellular)
   Genes: ES15_0407

13. 1,2-diacyl-sn-glycerol 3-phosphate phosphohydrolase, EC 3.1.3.4, 3.1.3.81
   1,2-diacyl-sn-glycerol + phosphate <=> a 1,2-diacylglycerol-3-phosphate + H2O  (intracellular)
   Genes: ES15_0407

Genes: ES15_2879, ES15_0657, ES15_0406, ES15_0631, ES15_2396, ES15_3420, ES15_3749, ES15_3402, ES15_1865, ES15_3767, ES15_3370, ES15_0407

Subsystem: Glycerolipid metabolism